Methane metabolism in Enterococcus faecium
Subsystem of 1352.8996 (emmamglass/PATHGENN), a genome-scale metabolic model of Enterococcus faecium. It holds 7 reactions and 10 genes.
The model file names no subsystems; reactions are grouped by the subsystem or pathway that their identifiers have in BiGG, VMH, KEGG or MetaCyc, so a group may be only a fragment of its pathway.
The model names genes by KEGG entries, such as efc:EFAU004_00695. These are probably homologs, not this organism's own genes.

1. Fructose-Bisphosphate Aldolase, Putative (rxn31335_c), EC 4.1.2.13
   Glyceraldehyde3-phosphate + Glycerone-phosphate ⇌ D-fructose-1,6-bisphosphate  (cytosol)
   Genes: efc:EFAU004_00695 or efc:EFAU004_00358 or efc:EFAU004_00701

2. Fructose-1,6-Bisphosphatase, Putative / D-Fructose-1,6-Bisphosphate 1-Phosphohydrolase, Putative / Fbpase, Putative (rxn31218_c), EC 3.1.3.11
   H2O + D-fructose-1,6-bisphosphate ⇌ Phosphate + D-fructose-6-phosphate  (cytosol)
   Genes: efau:EFAU085_02129

3. Phosphofructokinase (rxn34257_c), EC 2.7.1.11
   ATP + D-fructose-6-phosphate ⇌ ADP + H+ + D-fructose-1,6-bisphosphate  (cytosol)
   Genes: efc:EFAU004_01292

4. 5,10-methylenetetrahydromethanopterin:glycine hydroxymethyltransferase (rxn15964_c), EC 2.1.2.-, 2.1.2.1
   H4MPT + L-Serine ⇌ 5,10-Methylenetetrahydromethanopterin + H2O + Glycine  (cytosol)
   Genes: aji:C0Z10_10315 or efc:EFAU004_02299

5. RXN-2962 (rxn38970_c), EC 1.-.-.-, 1.1.1.284
   S-(Hydroxymethyl)glutathione + NAD ⇌ NADH + H+ + S-Formylglutathione  (cytosol)
   Genes: efc:EFAU004_00331

6. S-FORMYLGLUTATHIONE-HYDROLASE-RXN (rxn38706_c), EC 3.1.2.12
   S-Formylglutathione + H2O ⇌ GSH + Formate + H+  (cytosol)
   Genes: pgi:PG_0425

7. (2S)-Lactyl-2-Diphospho-5'-Guanosine:7,8-Didemethyl-8-Hydroxy-5-Deazariboflavin Lactylphosphotransferase (rxn16235_c), EC 2.7.8.28
   7,8-didemethyl-8-hydroxy-5-deazariboflavin + lactyl-(2)-diphospho-(5')-guanosine → 10-[(2S,3S,4R)-5-{[(1S)-1-carboxylatoethyl phosphonato]oxy}-2,3,4-trihydroxypentyl]-8-hydroxy- 2,4-dioxo-2H,3H,4H,10H-pyrimido[4,5-b]quinolin-3-ide + H+ + GMP  (cytosol)
   Genes: msi:Msm_0974